# Microbial metabolism in diverse environments - Gordonia sp. 135 (part 3 of 3)
KEGG pathway god01120
Organism: Gordonia sp. 135 (Prokaryotes > Bacteria > Actinomycetota > Gordonia)
Projected from a reference pathway through KEGG orthologs, so not all of it need apply to this organism.
Only part of this genome's gene assignments is listed here.

Further reactions
* Cholest-4-en-3-one <=> Delta4-Dafachronic acid. Cholest-4-en-3-one + 6 Reduced ferredoxin + 6 H+ + 3 Oxygen <=> Delta4-Dafachronic acid + 6 Oxidized ferredoxin + 4 H2O (R11357, EC 1.14.15.29). Catalysed by cholest-4-en-3-one 26-monooxygenase: GKZ92_18870, GKZ92_18890.
* Delta4-Dafachronic acid <=> (25S)-3-Oxocholest-4-en-26-oyl-CoA. ATP + Delta4-Dafachronic acid + CoA <=> AMP + Diphosphate + (25S)-3-Oxocholest-4-en-26-oyl-CoA (R10770, EC 6.2.1.42). Catalysed by 3-oxocholest-4-en-26-oate---CoA ligase: GKZ92_03820, GKZ92_18815.
* (25R)-3-Oxocholest-4-en-26-oate <=> (25R)-3-Oxocholest-4-en-26-oyl-CoA. (25R)-3-Oxocholest-4-en-26-oate + ATP + CoA <=> (25R)-3-Oxocholest-4-en-26-oyl-CoA + AMP + Diphosphate (R13461, EC 6.2.1.42). Catalysed by 3-oxocholest-4-en-26-oate---CoA ligase: GKZ92_03820, GKZ92_18815.
* Pyridoxamine <=> Pyridoxal. Pyridoxamine + H2O + Oxygen <=> Pyridoxal + Ammonia + Hydrogen peroxide (R01710, EC 1.4.3.5). Catalysed by pyridoxamine 5'-phosphate oxidase: pdxH (GKZ92_06045).
* Pyridoxine <=> Pyridoxal. Pyridoxine + Oxygen <=> Pyridoxal + Hydrogen peroxide (R01711, EC 1.4.3.5). Catalysed by pyridoxamine 5'-phosphate oxidase: pdxH.
* L-Homoserine <=> O-Phospho-L-homoserine. ATP + L-Homoserine <=> ADP + O-Phospho-L-homoserine (R01771, EC 2.7.1.39). Catalysed by homoserine kinase: GKZ92_08930.
* O-Phospho-L-homoserine <=> L-Threonine. O-Phospho-L-homoserine + H2O <=> L-Threonine + Orthophosphate (R01466, EC 4.2.3.1). Catalysed by threonine synthase: GKZ92_08925.
* L-Homoserine <=> L-Aspartate 4-semialdehyde. L-Homoserine + NAD+ <=> L-Aspartate 4-semialdehyde + NADH + H+ (R01773, EC 1.1.1.3). Catalysed by homoserine dehydrogenase: GKZ92_08920.
* L-Homoserine <=> L-Aspartate 4-semialdehyde. L-Homoserine + NADP+ <=> L-Aspartate 4-semialdehyde + NADPH + H+ (R01775, EC 1.1.1.3). Catalysed by homoserine dehydrogenase: GKZ92_08920.
* L-Homoserine <=> O-Succinyl-L-homoserine. Succinyl-CoA + L-Homoserine <=> CoA + O-Succinyl-L-homoserine (R01777, EC 2.3.1.46). Catalysed by homoserine O-acetyltransferase/O-succinyltransferase: GKZ92_08185.
* Androstenedione <=> Androsta-1,4-diene-3,17-dione. Androstenedione + Acceptor <=> Androsta-1,4-diene-3,17-dione + Reduced acceptor (R09884, EC 1.3.99.4). Catalysed by 3-oxosteroid 1-dehydrogenase: GKZ92_03850, GKZ92_16365.
* Androsta-1,4-diene-3,17-dione <=> 9alpha-Hydroxyandrosta-1,4-diene-3,17-dione. Androsta-1,4-diene-3,17-dione + 2 Reduced ferredoxin + 2 H+ + Oxygen <=> 9alpha-Hydroxyandrosta-1,4-diene-3,17-dione + 2 Oxidized ferredoxin + H2O (R09860, EC 1.14.15.30). Catalysed by 3-ketosteroid 9alpha-monooxygenase subunit A: GKZ92_03965, GKZ92_16435, GKZ92_20570; 3-ketosteroid 9alpha-monooxygenase subunit B: GKZ92_00215, GKZ92_16370, GKZ92_18130, GKZ92_19660.
* 3-Hydroxy-9,10-secoandrosta-1,3,5(10)-triene-9,17-dione <=> 3,4-Dihydroxy-9,10-secoandrosta-1,3,5(10)-triene-9,17-dione. 3-Hydroxy-9,10-secoandrosta-1,3,5(10)-triene-9,17-dione + Reduced FMN + Oxygen <=> 3,4-Dihydroxy-9,10-secoandrosta-1,3,5(10)-triene-9,17-dione + FMN + H2O (R09819, EC 1.14.14.12). Catalysed by 3-hydroxy-9,10-secoandrosta-1,3,5(10)-triene-9,17-dione monooxygenase: GKZ92_03970, GKZ92_07745, GKZ92_16405.
* 3,4-Dihydroxy-9,10-secoandrosta-1,3,5(10)-triene-9,17-dione <=> 3-Hydroxy-5,9,17-trioxo-4,5:9,10-disecoandrosta-1(10),2-dien-4-oate. 3,4-Dihydroxy-9,10-secoandrosta-1,3,5(10)-triene-9,17-dione + Oxygen <=> 3-Hydroxy-5,9,17-trioxo-4,5:9,10-disecoandrosta-1(10),2-dien-4-oate (R04597, EC 1.13.11.25). Catalysed by 3,4-dihydroxy-9,10-secoandrosta-1,3,5(10)-triene-9,17-dione 4,5-dioxygenase: GKZ92_03975, bphC (GKZ92_16410).
* 3-[(3aS,4S,7aS)-7a-Methyl-1,5-dioxo-octahydro-1H-inden-4-yl]propanoate <=> 3-[(3aS,4S,7aS)-7a-Methyl-1,5-dioxo-octahydro-1H-inden-4-yl]propanoyl-CoA. ATP + 3-[(3aS,4S,7aS)-7a-Methyl-1,5-dioxo-octahydro-1H-inden-4-yl]propanoate + CoA <=> AMP + Diphosphate + 3-[(3aS,4S,7aS)-7a-Methyl-1,5-dioxo-octahydro-1H-inden-4-yl]propanoyl-CoA (R10769, EC 6.2.1.41). Catalysed by HIP---CoA ligase: GKZ92_18990.
* (S)-Lactate <=> Pyruvate. (S)-Lactate + NAD+ <=> Pyruvate + NADH + H+ (R00703, EC 1.1.1.27). Catalysed by L-lactate dehydrogenase: GKZ92_05025.
* (4R,7R)-4-Isopropenyl-7-methyl-2-oxo-oxepanone <=> (3R)-6-Hydroxy-3-isopropenyl-heptanoate. (4R,7R)-4-Isopropenyl-7-methyl-2-oxo-oxepanone + H2O <=> (3R)-6-Hydroxy-3-isopropenyl-heptanoate (R06390, EC 3.1.1.83). Catalysed by epsilon-lactone hydrolase: GKZ92_00905, GKZ92_11505, GKZ92_20420, GKZ92_20525, GKZ92_20930.
* epsilon-Caprolactone <=> 6-Hydroxyhexanoic acid. epsilon-Caprolactone + H2O <=> 6-Hydroxyhexanoic acid (R03751, EC 3.1.1.17, 3.1.1.83). Catalysed by gluconolactonase: GKZ92_14360; epsilon-lactone hydrolase: GKZ92_00905, GKZ92_11505, GKZ92_20420, GKZ92_20525, GKZ92_20930.
* 4-Hydroxyphenylacetate <=> 3,4-Dihydroxyphenylacetate. 4-Hydroxyphenylacetate + Oxygen + NADH + H+ <=> 3,4-Dihydroxyphenylacetate + NAD+ + H2O (R02698, EC 1.14.14.9). Catalysed by 4-hydroxyphenylacetate 3-monooxygenase: GKZ92_07270.
* N-Succinyl-LL-2,6-diaminoheptanedioate <=> LL-2,6-Diaminoheptanedioate. N-Succinyl-LL-2,6-diaminoheptanedioate + H2O <=> Succinate + LL-2,6-Diaminoheptanedioate (R02734, EC 3.5.1.18). Catalysed by succinyl-diaminopimelate desuccinylase: GKZ92_16135.
* LL-2,6-Diaminoheptanedioate <=> meso-2,6-Diaminoheptanedioate (R02735, EC 5.1.1.7). Catalysed by diaminopimelate epimerase: GKZ92_13125.
* meso-2,6-Diaminoheptanedioate <=> L-Lysine. meso-2,6-Diaminoheptanedioate <=> L-Lysine + CO2 (R00451, EC 4.1.1.20). Catalysed by diaminopimelate decarboxylase: lysA (GKZ92_08915).
* D-Fructose <=> D-Fructose 1-phosphate. Protein N(pi)-phospho-L-histidine + D-Fructose <=> Protein histidine + D-Fructose 1-phosphate (R03232, EC 2.7.1.202). Catalysed by fructose PTS system EIIBC or EIIC component: GKZ92_13110.
* 2-Carboxy-2,5-dihydro-5-oxofuran-2-acetate <=> 2-Oxo-2,3-dihydrofuran-5-acetate. 2-Carboxy-2,5-dihydro-5-oxofuran-2-acetate <=> 2-Oxo-2,3-dihydrofuran-5-acetate + CO2 (R03470, EC 4.1.1.44). Catalysed by 4-carboxymuconolactone decarboxylase: GKZ92_18375, GKZ92_19930.
* D-Allose 6-phosphate <=> D-Allulose 6-phosphate (R09030, EC 5.3.1.6). Catalysed by ribose 5-phosphate isomerase B: GKZ92_13965.
* 3-Hydroxy-3-(4-methylpent-3-en-1-yl)glutaryl-CoA <=> 7-Methyl-3-oxo-6-octenoyl-CoA. 3-Hydroxy-3-(4-methylpent-3-en-1-yl)glutaryl-CoA <=> 7-Methyl-3-oxo-6-octenoyl-CoA + Acetate (R08090, EC 4.1.3.4). Catalysed by hydroxymethylglutaryl-CoA lyase: GKZ92_00835, GKZ92_09885.
* 7-Methyl-3-oxo-6-octenoyl-CoA <=> 5-Methylhex-4-enoyl-CoA + Acetyl-CoA. 7-Methyl-3-oxo-6-octenoyl-CoA + CoA <=> 5-Methylhex-4-enoyl-CoA + Acetyl-CoA (R08091, EC 2.3.1.16). Catalysed by acetyl-CoA acyltransferase: GKZ92_05800, GKZ92_07160, GKZ92_10735, GKZ92_15250, GKZ92_20355.
* (2E)-5-Methylhexa-2,4-dienoyl-CoA <=> 3-Hydroxy-5-methylhex-4-enoyl-CoA. (2E)-5-Methylhexa-2,4-dienoyl-CoA + H2O <=> 3-Hydroxy-5-methylhex-4-enoyl-CoA (R08093, EC 4.2.1.17). Catalysed by enoyl-CoA hydratase: GKZ92_03910, GKZ92_15935, GKZ92_19875; 3-hydroxyacyl-CoA dehydrogenase / enoyl-CoA hydratase / 3-hydroxybutyryl-CoA epimerase: GKZ92_21280.
* 3-Hydroxy-5-methylhex-4-enoyl-CoA <=> 5-Methyl-3-oxo-4-hexenoyl-CoA. 3-Hydroxy-5-methylhex-4-enoyl-CoA + NAD+ <=> 5-Methyl-3-oxo-4-hexenoyl-CoA + NADH + H+ (R08094, EC 1.1.1.35). Catalysed by 3-hydroxyacyl-CoA dehydrogenase / enoyl-CoA hydratase / 3-hydroxybutyryl-CoA epimerase: GKZ92_21280.
* 5-Methyl-3-oxo-4-hexenoyl-CoA <=> 3-Methylcrotonyl-CoA. 5-Methyl-3-oxo-4-hexenoyl-CoA + CoA <=> 3-Methylcrotonyl-CoA + Acetyl-CoA (R08095, EC 2.3.1.16). Catalysed by acetyl-CoA acyltransferase: GKZ92_05800, GKZ92_07160, GKZ92_10735, GKZ92_15250, GKZ92_20355.
* O-Phospho-L-serine <=> 3-Phosphonooxypyruvate. O-Phospho-L-serine + 2-Oxoglutarate <=> 3-Phosphonooxypyruvate + L-Glutamate (R04173, EC 2.6.1.52). Catalysed by phosphoserine aminotransferase: GKZ92_06015.
* 2,3,4,5-Tetrahydrodipicolinate <=> (2S,4S)-4-Hydroxy-2,3,4,5-tetrahydrodipicolinate. 2,3,4,5-Tetrahydrodipicolinate + NAD+ + H2O <=> (2S,4S)-4-Hydroxy-2,3,4,5-tetrahydrodipicolinate + NADH + H+ (R04198, EC 1.17.1.8). Catalysed by 4-hydroxy-tetrahydrodipicolinate reductase: GKZ92_13310, GKZ92_20580.
* 2,3,4,5-Tetrahydrodipicolinate <=> (2S,4S)-4-Hydroxy-2,3,4,5-tetrahydrodipicolinate. 2,3,4,5-Tetrahydrodipicolinate + NADP+ + H2O <=> (2S,4S)-4-Hydroxy-2,3,4,5-tetrahydrodipicolinate + NADPH + H+ (R04199, EC 1.17.1.8). Catalysed by 4-hydroxy-tetrahydrodipicolinate reductase: GKZ92_13310, GKZ92_20580.
* Protoanemonin <=> cis-Acetylacrylate. Protoanemonin + H2O <=> cis-Acetylacrylate (R05510, EC 3.1.1.45). Catalysed by carboxymethylenebutenolidase: GKZ92_21530.
* 2,3,4,5-Tetrahydrodipicolinate <=> N-Succinyl-2-L-amino-6-oxoheptanedioate. Succinyl-CoA + 2,3,4,5-Tetrahydrodipicolinate + H2O <=> CoA + N-Succinyl-2-L-amino-6-oxoheptanedioate (R04365, EC 2.3.1.117). Catalysed by 2,3,4,5-tetrahydropyridine-2,6-dicarboxylate N-succinyltransferase: dapD (GKZ92_16145).
* N-Succinyl-LL-2,6-diaminoheptanedioate <=> N-Succinyl-2-L-amino-6-oxoheptanedioate. N-Succinyl-LL-2,6-diaminoheptanedioate + 2-Oxoglutarate <=> N-Succinyl-2-L-amino-6-oxoheptanedioate + L-Glutamate (R04475, EC 2.6.1.17). Catalysed by acetylornithine/N-succinyldiaminopimelate aminotransferase: GKZ92_10000; N-succinyldiaminopimelate aminotransferase: GKZ92_05565.
* cis-4-Carboxymethylenebut-2-en-4-olide <=> 2-Maleylacetate. cis-4-Carboxymethylenebut-2-en-4-olide + H2O <=> 2-Maleylacetate (R03893, EC 3.1.1.45). Catalysed by carboxymethylenebutenolidase: GKZ92_21530.
* Chloroacetaldehyde <=> Chloroacetic acid. Chloroacetaldehyde + NAD+ + H2O <=> Chloroacetic acid + NADH + H+ (R05286, EC 1.2.1.3). Catalysed by aldehyde dehydrogenase (NAD+): GKZ92_04155, GKZ92_05815, GKZ92_05870, GKZ92_07550, GKZ92_18360.
* Chloroacetic acid <=> Glycolate. Chloroacetic acid + H2O <=> Glycolate + Hydrochloric acid (R05287, EC 3.8.1.2). Catalysed by 2-haloacid dehalogenase: GKZ92_02250.
* trans-3-Chloro-2-propene-1-ol <=> trans-3-Chloroallyl aldehyde. trans-3-Chloro-2-propene-1-ol + NAD+ <=> trans-3-Chloroallyl aldehyde + NADH + H+ (R05233, EC 1.1.1.1). Catalysed by S-(hydroxymethyl)glutathione dehydrogenase / alcohol dehydrogenase: GKZ92_14995; acetaldehyde dehydrogenase / alcohol dehydrogenase: adhE; alcohol dehydrogenase, propanol-preferring: GKZ92_11050, GKZ92_17265, GKZ92_20405.
* trans-3-Chloroallyl aldehyde <=> trans-3-Chloroacrylic acid. trans-3-Chloroallyl aldehyde + H2O <=> trans-3-Chloroacrylic acid + 2 H+ (R05237, EC 1.2.1.3). Catalysed by aldehyde dehydrogenase (NAD+): GKZ92_04155, GKZ92_05815, GKZ92_05870, GKZ92_07550, GKZ92_18360.
* cis-3-Chloro-2-propene-1-ol <=> cis-3-Chloroallyl aldehyde. cis-3-Chloro-2-propene-1-ol + NAD+ <=> cis-3-Chloroallyl aldehyde + NADH + H+ (R05234, EC 1.1.1.1). Catalysed by S-(hydroxymethyl)glutathione dehydrogenase / alcohol dehydrogenase: GKZ92_14995; acetaldehyde dehydrogenase / alcohol dehydrogenase: adhE; alcohol dehydrogenase, propanol-preferring: GKZ92_11050, GKZ92_17265, GKZ92_20405.
* cis-3-Chloroallyl aldehyde <=> cis-3-Chloroacrylic acid. cis-3-Chloroallyl aldehyde + H2O <=> cis-3-Chloroacrylic acid + 2 H+ (R05238, EC 1.2.1.3). Catalysed by aldehyde dehydrogenase (NAD+): GKZ92_04155, GKZ92_05815, GKZ92_05870, GKZ92_07550, GKZ92_18360.
* Phenylacetaldehyde <=> Phenylacetic acid. Phenylacetaldehyde + NAD+ + H2O <=> Phenylacetic acid + NADH + H+ (R02536, EC 1.2.1.39). Catalysed by phenylacetaldehyde dehydrogenase: GKZ92_18255.
* Benzoylacetyl-CoA <=> Benzoyl-CoA. Benzoylacetyl-CoA + CoA <=> Benzoyl-CoA + Acetyl-CoA (R05506, EC 2.3.1.16). Catalysed by acetyl-CoA acyltransferase: GKZ92_05800, GKZ92_07160, GKZ92_10735, GKZ92_15250, GKZ92_20355.
* Phenylpropanoate <=> cis-3-(Carboxy-ethyl)-3,5-cyclo-hexadiene-1,2-diol. Phenylpropanoate + Oxygen + NADH + H+ <=> cis-3-(Carboxy-ethyl)-3,5-cyclo-hexadiene-1,2-diol + NAD+ (R06782, EC 1.14.12.19). Catalysed by 3-phenylpropionate/trans-cinnamate dioxygenase ferredoxin reductase component: GKZ92_03880, GKZ92_05850, GKZ92_10975, GKZ92_22070.
* 4-Chlorocatechol <=> 3-Chloro-cis,cis-muconate. 4-Chlorocatechol + Oxygen <=> 3-Chloro-cis,cis-muconate (R04258, EC 1.13.11.1). Catalysed by catechol 1,2-dioxygenase: catA.
* cis-2-Chloro-4-carboxymethylenebut-2-en-1,4-olide <=> 2-Chloromaleylacetate. cis-2-Chloro-4-carboxymethylenebut-2-en-1,4-olide + H2O <=> 2-Chloromaleylacetate (R05511, EC 3.1.1.45). Catalysed by carboxymethylenebutenolidase: GKZ92_21530.
* trans-4-Carboxymethylenebut-2-en-4-olide <=> 2-Maleylacetate. trans-4-Carboxymethylenebut-2-en-4-olide + H2O <=> 2-Maleylacetate (R06838, EC 3.1.1.45). Catalysed by carboxymethylenebutenolidase: GKZ92_21530.
* Urea-1-carboxylate <=> CO2. Urea-1-carboxylate + H2O <=> 2 CO2 + 2 Ammonia (R00005, EC 3.5.1.54). Catalysed by allophanate hydrolase: GKZ92_15080, atzF (GKZ92_18535).
* (4S,7R)-4-Isopropenyl-7-methyl-2-oxo-oxepanone <=> (3S)-6-Hydroxy-3-isopropenyl-heptanoate. (4S,7R)-4-Isopropenyl-7-methyl-2-oxo-oxepanone + H2O <=> (3S)-6-Hydroxy-3-isopropenyl-heptanoate (R06392, EC 3.1.1.83). Catalysed by epsilon-lactone hydrolase: GKZ92_00905, GKZ92_11505, GKZ92_20420, GKZ92_20525, GKZ92_20930.
* (R)-Limonene <=> Limonene-1,2-epoxide. (R)-Limonene + NADH + Oxygen + H+ <=> Limonene-1,2-epoxide + NAD+ + H2O (R06398, EC 1.14.13.107). Catalysed by limonene 1,2-monooxygenase: GKZ92_11400.
* Limonene-1,2-epoxide <=> Limonene-1,2-diol. Limonene-1,2-epoxide + H2O <=> Limonene-1,2-diol (R05784, EC 3.3.2.8). Catalysed by limonene-1,2-epoxide hydrolase: GKZ92_07250.
* 2,5-Dichloro-carboxymethylenebut-2-en-4-olide <=> 2,5-Dichloro-4-oxohex-2-enedioate. 2,5-Dichloro-carboxymethylenebut-2-en-4-olide + H2O <=> 2,5-Dichloro-4-oxohex-2-enedioate (R06835, EC 3.1.1.45). Catalysed by carboxymethylenebutenolidase: GKZ92_21530.
* 4'-Hydroxyacetophenone <=> 4-Hydroxyphenyl acetate. 4'-Hydroxyacetophenone + NADPH + H+ + Oxygen <=> 4-Hydroxyphenyl acetate + NADP+ + H2O (R06892, EC 1.14.13.84). Catalysed by 4-hydroxyacetophenone monooxygenase: GKZ92_12830.
* 1-Hydroxymethylnaphthalene <=> 1-Naphthaldehyde. 1-Hydroxymethylnaphthalene + NAD+ <=> 1-Naphthaldehyde + NADH + H+ (R06917, EC 1.1.1.1). Catalysed by S-(hydroxymethyl)glutathione dehydrogenase / alcohol dehydrogenase: GKZ92_14995; acetaldehyde dehydrogenase / alcohol dehydrogenase: adhE; alcohol dehydrogenase, propanol-preferring: GKZ92_11050, GKZ92_17265, GKZ92_20405.
* (2-Naphthyl)methanol <=> 2-Naphthaldehyde. (2-Naphthyl)methanol + NAD+ <=> 2-Naphthaldehyde + NADH + H+ (R06927, EC 1.1.1.1). Catalysed by S-(hydroxymethyl)glutathione dehydrogenase / alcohol dehydrogenase: GKZ92_14995; acetaldehyde dehydrogenase / alcohol dehydrogenase: adhE; alcohol dehydrogenase, propanol-preferring: GKZ92_11050, GKZ92_17265, GKZ92_20405.
* 2-Phenylacetamide <=> Phenylacetic acid. 2-Phenylacetamide + H2O <=> Phenylacetic acid + Ammonia (R02540, EC 3.5.1.4). Catalysed by amidase: GKZ92_03000, GKZ92_21695.
* Benzamide <=> Benzoate. Benzamide + H2O <=> Benzoate + Ammonia (R05590, EC 3.5.1.4). Catalysed by amidase: GKZ92_03000, GKZ92_21695.
* 2-Fluorobenzoate <=> 2-Fluorocyclohexadiene-cis,cis-1,2-diol-1-carboxylate. 2-Fluorobenzoate + NADH + H+ + Oxygen <=> 2-Fluorocyclohexadiene-cis,cis-1,2-diol-1-carboxylate + NAD+ (R08100, EC 1.14.12.10). Catalysed by benzoate/toluate 1,2-dioxygenase subunit alpha: benA; benzoate/toluate 1,2-dioxygenase subunit beta: benB; benzoate/toluate 1,2-dioxygenase reductase component: GKZ92_19840.
* 2-Fluorobenzoate <=> 6-Fluorocyclohexadiene-cis,cis-1,2-diol-1-carboxylate. 2-Fluorobenzoate + NADH + H+ + Oxygen <=> 6-Fluorocyclohexadiene-cis,cis-1,2-diol-1-carboxylate + NAD+ (R08101, EC 1.14.12.10). Catalysed by benzoate/toluate 1,2-dioxygenase subunit alpha: benA; benzoate/toluate 1,2-dioxygenase subunit beta: benB; benzoate/toluate 1,2-dioxygenase reductase component: GKZ92_19840.
* 3-Fluorocatechol <=> 2-Fluoro-cis,cis-muconate. 3-Fluorocatechol + Oxygen <=> 2-Fluoro-cis,cis-muconate (R08114, EC 1.13.11.1). Catalysed by catechol 1,2-dioxygenase: catA.
* 5-Fluoromuconolactone <=> 2-Maleylacetate. 5-Fluoromuconolactone + H2O <=> 2-Maleylacetate + Hydrofluoric acid (R08120, EC 3.1.1.45). Catalysed by carboxymethylenebutenolidase: GKZ92_21530.
* 4-Fluorocatechol <=> 3-Fluoro-cis,cis-muconate. 4-Fluorocatechol + Oxygen <=> 3-Fluoro-cis,cis-muconate (R08115, EC 1.13.11.1). Catalysed by catechol 1,2-dioxygenase: catA.
* 4-Fluoromuconolactone <=> 2-Maleylacetate. 4-Fluoromuconolactone + H2O <=> 2-Maleylacetate + Hydrofluoric acid (R08121, EC 3.1.1.45). Catalysed by carboxymethylenebutenolidase: GKZ92_21530.
* 3-Fluorobenzoate <=> 3-Fluorocyclohexadiene-cis,cis-1,2-diol-1-carboxylate. 3-Fluorobenzoate + NADH + Oxygen + H+ <=> 3-Fluorocyclohexadiene-cis,cis-1,2-diol-1-carboxylate + NAD+ (R08108, EC 1.14.12.10). Catalysed by benzoate/toluate 1,2-dioxygenase subunit alpha: benA; benzoate/toluate 1,2-dioxygenase subunit beta: benB; benzoate/toluate 1,2-dioxygenase reductase component: GKZ92_19840.
* 3-Fluorobenzoate <=> 5-Fluorocyclohexadiene-cis,cis-1,2-diol-1-carboxylate. 3-Fluorobenzoate + NADH + H+ + Oxygen <=> 5-Fluorocyclohexadiene-cis,cis-1,2-diol-1-carboxylate + NAD+ (R08109, EC 1.14.12.10). Catalysed by benzoate/toluate 1,2-dioxygenase subunit alpha: benA; benzoate/toluate 1,2-dioxygenase subunit beta: benB; benzoate/toluate 1,2-dioxygenase reductase component: GKZ92_19840.
* 4-Fluorobenzoate <=> 4-Fluorocyclohexadiene-cis,cis-1,2-diol-1-carboxylate. 4-Fluorobenzoate + NADH + H+ + Oxygen <=> 4-Fluorocyclohexadiene-cis,cis-1,2-diol-1-carboxylate + NAD+ (R08110, EC 1.14.12.10). Catalysed by benzoate/toluate 1,2-dioxygenase subunit alpha: benA; benzoate/toluate 1,2-dioxygenase subunit beta: benB; benzoate/toluate 1,2-dioxygenase reductase component: GKZ92_19840.
* Tetrachlorocatechol <=> Tetrachloro-cis,cis-muconate. Tetrachlorocatechol + Oxygen <=> Tetrachloro-cis,cis-muconate (R09134, EC 1.13.11.1). Catalysed by catechol 1,2-dioxygenase: catA.
* 2,3,5-Trichlorodienelactone <=> 2,3,5-Trichloromaleylacetate. 2,3,5-Trichlorodienelactone + H2O <=> 2,3,5-Trichloromaleylacetate (R09136, EC 3.1.1.45). Catalysed by carboxymethylenebutenolidase: GKZ92_21530.
* 3-Chloro-2-methyldienelactone <=> 3-Chloro-2-methylmaleylacetate. 3-Chloro-2-methyldienelactone + H2O <=> 3-Chloro-2-methylmaleylacetate (R09220, EC 3.1.1.45). Catalysed by carboxymethylenebutenolidase: GKZ92_21530.
* 2-Chloro-5-methyl-cis-dienelactone <=> 2-Chloro-5-methylmaleylacetate. 2-Chloro-5-methyl-cis-dienelactone + H2O <=> 2-Chloro-5-methylmaleylacetate (R09222, EC 3.1.1.45). Catalysed by carboxymethylenebutenolidase: GKZ92_21530.
* (S)-Limonene <=> (4S)-Limonene-1,2-epoxide. (S)-Limonene + NADH + H+ + Oxygen <=> (4S)-Limonene-1,2-epoxide + NAD+ + H2O (R09385, EC 1.14.13.107). Catalysed by limonene 1,2-monooxygenase: GKZ92_11400.
* (4S)-Limonene-1,2-epoxide <=> (1R,2R,4S)-Limonene-1,2-diol. (4S)-Limonene-1,2-epoxide + H2O <=> (1R,2R,4S)-Limonene-1,2-diol (R09387, EC 3.3.2.8). Catalysed by limonene-1,2-epoxide hydrolase: GKZ92_07250.
* (S)-Limonene <=> (4S)-Limonene-1,2-epoxide. (S)-Limonene + NADPH + Oxygen + H+ <=> (4S)-Limonene-1,2-epoxide + NADP+ + H2O (R09389, EC 1.14.13.107). Catalysed by limonene 1,2-monooxygenase: GKZ92_11400.
* (R)-Limonene <=> Limonene-1,2-epoxide. (R)-Limonene + NADPH + Oxygen + H+ <=> Limonene-1,2-epoxide + NADP+ + H2O (R09393, EC 1.14.13.107). Catalysed by limonene 1,2-monooxygenase: GKZ92_11400.
* 5-Androstene-3,17-dione <=> Androstenedione (R09955, EC 5.3.3.1). Catalysed by steroid Delta-isomerase: GKZ92_06910, GKZ92_18865, GKZ92_22545.
* Methanesulfonic acid <=> Sulfite. Methanesulfonic acid + Reduced FMN + Oxygen <=> FMN + Sulfite + H2O + Formaldehyde (R10206, EC 1.14.14.34, 1.14.14.5). Catalysed by FMN reductase: GKZ92_21935; alkanesulfonate monooxygenase: GKZ92_07440.
* 3,24-Dioxocholest-4-en-26-oyl-CoA <=> 3-Oxochol-4-en-24-oyl-CoA. 3,24-Dioxocholest-4-en-26-oyl-CoA + CoA <=> 3-Oxochol-4-en-24-oyl-CoA + Propanoyl-CoA (R13467, EC 2.3.1.16). Catalysed by acetyl-CoA acyltransferase: GKZ92_05800, GKZ92_07160, GKZ92_10735, GKZ92_15250, GKZ92_20355.
* 3,22-Dioxochol-4-en-24-oyl-CoA <=> 3-Oxopregnene-20-carboxyl-CoA. 3,22-Dioxochol-4-en-24-oyl-CoA + CoA <=> 3-Oxopregnene-20-carboxyl-CoA + Acetyl-CoA (R13471, EC 2.3.1.16). Catalysed by acetyl-CoA acyltransferase: GKZ92_05800, GKZ92_07160, GKZ92_10735, GKZ92_15250, GKZ92_20355.
* 3-Oxo-4,17-pregnadiene-20-carboxyl-CoA <=> 17-Hydroxy-3-oxo-4-pregnene-20-carboxyl-CoA. 3-Oxo-4,17-pregnadiene-20-carboxyl-CoA + H2O <=> 17-Hydroxy-3-oxo-4-pregnene-20-carboxyl-CoA (R13473, EC 4.2.1.-). Catalysed by 3-oxo-4,17-pregnadiene-20-carboxyl-CoA hydratase beta subunit: GKZ92_03810.
* 3-[(3aS,4S,5R,7aS)-5-Hydroxy-7a-methyl-1-oxooctahydro-1H-inden-4-yl]-3-oxopropanoyl-CoA <=> (3aS,4S,5R,7aS)-5-Hydroxy-7a-methyl-1-oxooctahydro-1H-indene-4-carboxyl-CoA + Acetyl-CoA. 3-[(3aS,4S,5R,7aS)-5-Hydroxy-7a-methyl-1-oxooctahydro-1H-inden-4-yl]-3-oxopropanoyl-CoA + CoA <=> (3aS,4S,5R,7aS)-5-Hydroxy-7a-methyl-1-oxooctahydro-1H-indene-4-carboxyl-CoA + Acetyl-CoA (R13479, EC 2.3.1.16). Catalysed by acetyl-CoA acyltransferase: GKZ92_05800, GKZ92_07160, GKZ92_10735, GKZ92_15250, GKZ92_20355.
* 9-Carboxy-6-methyl-3,7-dioxononanoyl-CoA <=> 7-Carboxy-4-methyl-5-oxoheptanoyl-CoA. 9-Carboxy-6-methyl-3,7-dioxononanoyl-CoA + CoA <=> 7-Carboxy-4-methyl-5-oxoheptanoyl-CoA + Acetyl-CoA (R13483, EC 2.3.1.16). Catalysed by acetyl-CoA acyltransferase: GKZ92_05800, GKZ92_07160, GKZ92_10735, GKZ92_15250, GKZ92_20355.
* Guanidine <=> Carboxyguanidine. ATP + Guanidine + HCO3- <=> ADP + Orthophosphate + Carboxyguanidine (R13626, EC 6.3.4.26). Catalysed by urea/guanidine carboxylase: GKZ92_18540.

Other genes on the map
* GKZ92_12810: CoA transferase [K01796; EC 5.1.99.4]
* GKZ92_15245: CoA transferase [K01796; EC 5.1.99.4]
* GKZ92_18095: CoA transferase [K01796; EC 5.1.99.4]
* sfnG (GKZ92_07445): dimethyl sulfone monooxygenase SfnG [K17228; EC 1.14.14.35]
* GKZ92_04005: acyl-CoA dehydrogenase [K28221; EC 1.3.99.-]

Modules complete in this genome
* Ectoine biosynthesis, aspartate => ectoine (M00033)
* Pentose phosphate pathway (Pentose phosphate cycle) (M00004)
* Pentose phosphate pathway, oxidative phase, glucose-6P => ribulose-5P (M00006)
* Pentose phosphate pathway, non-oxidative phase, fructose-6P => ribose-5P (M00007)
* Assimilatory sulfate reduction, sulfate => H2S (M00176)
* Phosphate acetyltransferase-acetate kinase pathway, acetyl-CoA => acetate (M00579)
* CAM (Crassulacean acid metabolism), dark (M00168)

Related pathways
* Glycolysis / Gluconeogenesis; Citrate cycle (TCA cycle); Pentose phosphate pathway; Fructose and mannose metabolism; Ascorbate and aldarate metabolism; Purine metabolism; Glycine, serine and threonine metabolism; Lysine biosynthesis; Lysine degradation; Tyrosine metabolism; Phenylalanine metabolism; Chlorocyclohexane and chlorobenzene degradation; Benzoate degradation; Fluorobenzoate degradation; Phosphonate and phosphinate metabolism; Inositol phosphate metabolism; Pyruvate metabolism; Dioxin degradation; Xylene degradation; Toluene degradation; Chloroalkane and chloroalkene degradation; Naphthalene degradation; Aminobenzoate degradation; Glyoxylate and dicarboxylate metabolism; Styrene degradation; Methane metabolism; Carbon fixation by Calvin cycle; Other carbon fixation pathways; Vitamin B6 metabolism; Nicotinate and nicotinamide metabolism; Atrazine degradation; Limonene degradation; Pinene, camphor and geraniol degradation; Nitrogen metabolism; Sulfur metabolism; Caprolactam degradation; Steroid degradation
